Reactions with no subsystem in an organism or community that the file does not name (part 1 of 3)
Subsystem of Nwino SBML fbc format (chaplenf/microBiome-v2.1), a genome-scale metabolic model of an organism or community that the file does not name. It holds 353 reactions and 191 genes.

1. Citrate oxaloacetate-lyase ((pro-3S)-CH2COO- -->acetate), EC 4.1.3.6
   Citrate <=> Acetate + Oxaloacetate  (cytosol)

2. cysteine synthase (Thiosulfate), EC 2.5.1.47, 2.5.1.49
   H2S2O3 + O-Acetyl-L-serine + trdrd <=> Acetate + Sulfite + L-Cysteine + trdox  (cytosol)
   Genes: peg__SBML_DOT__1671 [peg_._1671]

3. O-Succinyl-L-homoserine succinate-lyase (adding cysteine), EC 2.5.1.48
   Succinate + Cystathionine <=> L-Cysteine + O-Succinyl-L-homoserine  (cytosol)

4. Biomass
   54.613 H2O + 1059.94 ATP + 0.001412 NAD + 3.5e-05 NADH + 0.000265 NADPH + 8.8e-05 NADP + 0.000132 CoA + 0.009925 NH3 + 0.000177 FAD + 0.000177 Pyridoxal phosphate + 0.000177 S-Adenosyl-L-methionine + 0.000221 Acetyl-CoA + 0.272517 L-Glutamate + 0.000177 Heme + 0.634419 Glycine + 0.531953 L-Alanine + 0.165305 GTP + 0.355362 L-Lysine + 0.249625 L-Aspartate + 0.000177 GSH + 0.003308 Sulfate + 0.306309 L-Arginine + 0.102603 CTP + 0.272517 L-Glutamine + 0.223464 L-Serine + 0.000177 TPP + 0.002647 Cu2+ + 0.15915 L-Methionine + 0.110746 UTP + 0.00397 Ca2+ + 0.058864 L-Tryptophan + 0.191852 L-Phenylalanine + 0.142799 L-Tyrosine + 2.5e-05 Malonyl-CoA + 7.8e-05 Succinyl-CoA + 0.094836 L-Cysteine + 0.000177 Tetrahydrofolate + 0.00397 Cl- + 0.466549 L-Leucine + 0.01961 dATP + 0.027803 Putrescine + 0.098106 L-Histidine + 0.228914 L-Proline + 0.249625 L-Asparagine + 0.07401 Glycogen + 0.438207 L-Valine + 0.262706 L-Threonine + 0.000177 10-Formyltetrahydrofolate + 0.148874 K+ + 0.000177 Chorismate + 0.000177 Riboflavin + 0.020248 dGTP + 0.006617 Mg_Mg + 0.005758 Spermidine + 0.300859 L-Isoleucine + 0.000177 5-Methyltetrahydrofolate + 0.020248 dCTP + 0.01961 TTP + 0.000177 Siroheme + 5.5e-05 Bactoprenyl diphosphate + 0.005955 Fe2+ + 0.005955 fe3 + 0.000177 hemeO + 0.000177 2-Demethylmenaquinol 8 + 0.000476 cardiolipin tetrahexadecanoyl + 0.007348 cardiolipin tetraoctadec-11-enoyl + 0.006444 core oligosaccharide lipid A + 0.000177 Menaquinol 8 + 0.007136 phosphatidylethanolamine dihexadecanoyl + 0.11022 phosphatidylethanolamine dioctadec-11-enoyl + 0.001713 Phosphatidylglycerophosphate dihexadecanoyl + 0.026452 Phosphatidylglycerophosphate dioctadec-11-enoyl + 0.000177 Ubiquinone-8 + 0.010292 Peptidoglycan polymer (n subunits) + Protein biosynthesis + DNA replication + RNA transcription => 1059.81 ADP + 1058.8 Phosphate + 0.7498 PPi + 1059.81 H+ + Biomass + 0.07401 glycogen(n-1) + 0.010292 Peptidoglycan polymer (n-1 subunits)  (cytosol)
   Genes: UNIVERSAL

5. cpd00155 phosphorylase
   Phosphate + H+ + Glycogen <=> Glucose-1-phosphate + glycogen(n-1)  (cytosol)
   Genes: peg__SBML_DOT__1966 [peg_._1966]

6. Peptidoglycan subunit synthesis
   Undecaprenyl-diphospho-N-acetylmuramoyl--N-acetylglucosamine-L-ala-D-glu-meso-2-6-diaminopimeloyl-D-ala-D-ala + Peptidoglycan polymer (n-1 subunits) <=> Bactoprenyl diphosphate + Peptidoglycan polymer (n subunits)  (cytosol)
   Genes: peg__SBML_DOT__1417 [peg_._1417]

7. thiazole phosphate synthesis
   ATP + L-Tyrosine + L-Cysteine + 1-deoxy-D-xylulose5-phosphate => H2O + CO2 + PPi + AMP + L-Alanine + 4-Methyl-5--2-phosphoethyl-thiazole + 4-Hydroxy-benzylalcohol  (cytosol)
   Genes: (peg__SBML_DOT__1259 [peg_._1259] and peg__SBML_DOT__2365 [peg_._2365]) or (peg__SBML_DOT__1263 [peg_._1263] and peg__SBML_DOT__2365 [peg_._2365])

8. aminopeptidase
   H2O + ala-L-glu-L <=> L-Glutamate + L-Alanine  (cytosol)
   Genes: peg__SBML_DOT__1297 [peg_._1297] or peg__SBML_DOT__763 [peg_._763] or peg__SBML_DOT__805 [peg_._805]

9. 10-Formyltetrahydrofolate:L-glutamate ligase (ADP-forming), EC 6.3.2.12, 6.3.2.17
   ATP + L-Glutamate + 10-Formyltetrahydrofolate => ADP + Phosphate + H+ + 10-Formyl-THF-L-glutamate  (cytosol)
   Genes: peg__SBML_DOT__50 [peg_._50]

10. 4-Hydroxy-L-glutamate:2-oxoglutarate aminotransferase, EC 2.6.1.23
   2-Oxoglutarate + 4-Hydroxy-L-glutamate <=> L-Glutamate + 4-Hydroxy-2-oxoglutarate  (cytosol)
   Genes: peg__SBML_DOT__1208 [peg_._1208] or peg__SBML_DOT__2783 [peg_._2783]

11. (5-Glutamyl)-peptide:amino-acid 5-glutamyltransferase, EC 2.3.2.2
   L-Glutamate + H+ + L-3-Cyanoalanine => H2O + CO2 + gamma-Glutamyl-3-aminopropiononitrile  (cytosol)
   Genes: peg__SBML_DOT__631 [peg_._631]

12. aminopeptidase
   H2O + gly-glu-L <=> L-Glutamate + Glycine  (cytosol)
   Genes: peg__SBML_DOT__1297 [peg_._1297] or peg__SBML_DOT__763 [peg_._763] or peg__SBML_DOT__805 [peg_._805]

13. aminopeptidase
   H2O + gly-asn-L <=> Glycine + L-Asparagine  (cytosol)
   Genes: peg__SBML_DOT__1297 [peg_._1297] or peg__SBML_DOT__763 [peg_._763] or peg__SBML_DOT__805 [peg_._805]

14. aminopeptidase, EC 3.4.13.18
   H2O + Gly-Gln <=> Glycine + L-Glutamine  (cytosol)
   Genes: peg__SBML_DOT__1297 [peg_._1297] or peg__SBML_DOT__763 [peg_._763] or peg__SBML_DOT__805 [peg_._805]

15. aminopeptidase, EC 3.4.13.18
   H2O + L-alanylglycine <=> Glycine + L-Alanine  (cytosol)
   Genes: peg__SBML_DOT__1297 [peg_._1297] or peg__SBML_DOT__763 [peg_._763] or peg__SBML_DOT__805 [peg_._805]

16. aminopeptidase, EC 3.4.13.18
   H2O + gly-asp-L <=> Glycine + L-Aspartate  (cytosol)
   Genes: peg__SBML_DOT__1297 [peg_._1297] or peg__SBML_DOT__763 [peg_._763] or peg__SBML_DOT__805 [peg_._805]

17. Gly-Leu aminopeptidase, EC 3.4.11.2
   H2O + Gly-Leu <=> Glycine + L-Leucine  (cytosol)
   Genes: peg__SBML_DOT__1297 [peg_._1297] or peg__SBML_DOT__763 [peg_._763] or peg__SBML_DOT__805 [peg_._805]

18. aminopeptidase, EC 3.4.13.18
   H2O + Gly-Met <=> Glycine + L-Methionine  (cytosol)
   Genes: peg__SBML_DOT__1297 [peg_._1297] or peg__SBML_DOT__763 [peg_._763] or peg__SBML_DOT__805 [peg_._805]

19. Gly-Cys aminopeptidase, EC 3.4.11.2
   H2O + Gly-Cys <=> Glycine + L-Cysteine  (cytosol)
   Genes: peg__SBML_DOT__1297 [peg_._1297] or peg__SBML_DOT__763 [peg_._763] or peg__SBML_DOT__805 [peg_._805]

20. Gly-Phe aminopeptidase, EC 3.4.11.2
   H2O + Gly-Phe <=> Glycine + L-Phenylalanine  (cytosol)
   Genes: peg__SBML_DOT__1297 [peg_._1297] or peg__SBML_DOT__763 [peg_._763] or peg__SBML_DOT__805 [peg_._805]

21. Gly-Try aminopeptidase, EC 3.4.11.2
   H2O + Gly-Tyr <=> Glycine + L-Tyrosine  (cytosol)
   Genes: peg__SBML_DOT__1297 [peg_._1297] or peg__SBML_DOT__763 [peg_._763] or peg__SBML_DOT__805 [peg_._805]

22. aminopeptidase
   H2O + H+ + met-L-ala-L <=> L-Alanine + L-Methionine  (cytosol)
   Genes: peg__SBML_DOT__1297 [peg_._1297] or peg__SBML_DOT__763 [peg_._763] or peg__SBML_DOT__805 [peg_._805]

23. aminopeptidase, EC 3.4.13.18
   H2O + ala-L-asp-L <=> L-Alanine + L-Aspartate  (cytosol)
   Genes: peg__SBML_DOT__1297 [peg_._1297] or peg__SBML_DOT__763 [peg_._763] or peg__SBML_DOT__805 [peg_._805]

24. aminopeptidase, EC 3.4.13.18
   H2O + Ala-Gln <=> L-Alanine + L-Glutamine  (cytosol)
   Genes: peg__SBML_DOT__1297 [peg_._1297] or peg__SBML_DOT__763 [peg_._763] or peg__SBML_DOT__805 [peg_._805]

25. aminopeptidase, EC 3.4.13.18
   H2O + Ala-Leu <=> L-Alanine + L-Leucine  (cytosol)
   Genes: peg__SBML_DOT__1297 [peg_._1297] or peg__SBML_DOT__763 [peg_._763] or peg__SBML_DOT__805 [peg_._805]

26. aminopeptidase, EC 3.4.13.18
   H2O + Ala-His <=> L-Alanine + L-Histidine  (cytosol)
   Genes: peg__SBML_DOT__1297 [peg_._1297] or peg__SBML_DOT__763 [peg_._763] or peg__SBML_DOT__805 [peg_._805]

27. aminopeptidase
   H2O + ala-L-Thr-L <=> L-Alanine + L-Threonine  (cytosol)
   Genes: peg__SBML_DOT__1297 [peg_._1297] or peg__SBML_DOT__763 [peg_._763] or peg__SBML_DOT__805 [peg_._805]

28. D-Mannose-6-phosphate ketol-isomerase, EC 5.3.1.8
   D-mannose-6-phosphate <=> D-fructose-6-phosphate  (cytosol)

29. D-Glucose-6-phosphate ketol-isomerase, EC 5.3.1.9
   D-glucose-6-phosphate <=> D-fructose-6-phosphate  (cytosol)
   Genes: peg__SBML_DOT__2655 [peg_._2655]

30. Cystathionine L-homocysteine-lyase (deaminating), EC 4.4.1.8
   H2O + Cystathionine => NH3 + Pyruvate + Homocysteine  (cytosol)

31. Undetermined
   Pyruvate + Glyceraldehyde3-phosphate <=> 4-Methyl-5--2-hydroxyethyl-thiazole  (cytosol)

32. 2-Acetolactate pyruvate-lyase (carboxylating), EC 2.2.1.6
   TPP + ALCTT <=> Pyruvate + 2-Hydroxyethyl-ThPP  (cytosol)
   Genes: peg__SBML_DOT__2600 [peg_._2600] and peg__SBML_DOT__2601 [peg_._2601]

33. (S)-2-Aceto-2-hydroxybutanoate pyruvate-lyase (carboxylating), EC 2.2.1.6
   2-Oxobutyrate + 2-Hydroxyethyl-ThPP <=> TPP + 2-Aceto-2-hydroxybutanoate  (cytosol)
   Genes: peg__SBML_DOT__2600 [peg_._2600] and peg__SBML_DOT__2601 [peg_._2601]

34. FACOAL140(ISO), EC 6.2.1.3
   ATP + CoA + H+ + fa1 => PPi + AMP + fa1coa  (cytosol)

35. 12-methyl-tridecanoyl-ACP:[acyl-carrier-protein] transferase, EC 2.3.1.0
   CoA + 12-methyl-tridecanoyl-ACP <=> fa1coa + ACP  (cytosol)
   Genes: peg__SBML_DOT__1311 [peg_._1311]

36. isotetradecanoyl-glycerol-3-phosphate O-acyltransferase, EC 2.3.1.15
   Glycerol-3-phosphate + fa1coa => CoA + 1-isotetradecanoyl-sn-glycerol 3-phosphate  (cytosol)
   Genes: peg__SBML_DOT__1381 [peg_._1381] and peg__SBML_DOT__1405 [peg_._1405]

37. acyl-[acyl-carrier-protein] synthetase  (n-C16:0), EC 6.2.1.20
   ATP + H+ + Palmitate + ACP => PPi + AMP + Palmitoyl-ACP  (cytosol)

38. 1-hexadecanoyl-sn-glycerol 3-phosphate O-acyltransferase (n-C16:0), EC 2.3.1.51
   Palmitoyl-ACP + 1-hexadecanoyl-sn-glycerol 3-phosphate => ACP + 1,2-dihexadecanoyl-sn-glycerol 3-phosphate  (cytosol)

39. acyl-[acyl-carrier-protein] synthetase  (n-C16:1), EC 6.2.1.20
   ATP + H+ + ACP + hexadecenoate => PPi + AMP + Hexadecenoyl-ACP  (cytosol)

40. 1-hexadec-7-enoyl-sn-glycerol 3-phosphate O-acyltransferase (n-C16:1), EC 2.3.1.51
   Hexadecenoyl-ACP + 1-hexadec-9-enoyl-sn-glycerol 3-phosphate => ACP + 1,2-dihexadec-9-enoyl-sn-glycerol 3-phosphate  (cytosol)

41. acyl-[acyl-carrier-protein] synthetase  (n-C18:1), EC 6.2.1.20
   ATP + H+ + ACP + octadecenoate => PPi + AMP + Octadecenoyl-ACP  (cytosol)

42. 1-hexadec-7-enoyl-sn-glycerol 3-phosphate O-acyltransferase (n-C16:1), EC 2.3.1.51
   Octadecenoyl-ACP + 1-octadec-11-enoyl-sn-glycerol 3-phosphate => ACP + 1,2-dioctadec-11-enoyl-sn-glycerol 3-phosphate  (cytosol)

43. stearyl-ACP:[acyl-carrier-protein] transferase, EC 2.3.1.3
   CoA + Octodecanoyl-ACP <=> strcoa + ACP  (cytosol)
   Genes: peg__SBML_DOT__1311 [peg_._1311]

44. 15-methyl-hexa-decanoyl-ACP:[acyl-carrier-protein] transferase, EC 2.3.1.0
   CoA + 15-methyl-hexa-decanoyl-ACP <=> fa11coa + ACP  (cytosol)
   Genes: peg__SBML_DOT__1311 [peg_._1311]

45. isoheptadecanoyl-1-acylglycerol-3-phosphate O-acyltransferase, EC 2.3.1.51
   fa11coa + 1-isoheptadecanoyl-sn-glycerol 3-phosphate => CoA + 1,2-diisoheptadecanoyl-sn-glycerol 3-phosphate  (cytosol)
   Genes: INITIAL_GAP_FILLING

46. isoheptadecanoyl-phosphatidate cytidylyltransferase, EC 2.7.7.41
   CTP + 1,2-diisoheptadecanoyl-sn-glycerol 3-phosphate <=> PPi + CDP-1,2-diisoheptadecanoylglycerol  (cytosol)
   Genes: peg__SBML_DOT__2045 [peg_._2045]

47. isoheptadecanoyl-CDPdiacylglycerol-serine O-phosphatidyltransferase, EC 2.7.8.8
   L-Serine + CDP-1,2-diisoheptadecanoylglycerol => CMP + H+ + Diisoheptadecanoylphosphatidylserine  (cytosol)
   Genes: peg__SBML_DOT__1997 [peg_._1997]

48. isoheptadecanoyl-phosphatidylserine decarboxylase, EC 4.1.1.65
   2 H+ + Diisoheptadecanoylphosphatidylserine <=> CO2 + Diisoheptadecanoylphosphatidylethanolamine  (cytosol)
   Genes: peg__SBML_DOT__1996 [peg_._1996]

49. isoheptadecanoyl-CDPdiacylglycerol:sn-glycerol-3-phosphate 3-phosphatidyltransferase, EC 2.7.8.5
   Glycerol-3-phosphate + CDP-1,2-diisoheptadecanoylglycerol <=> CMP + Diisoheptadecanoylphosphatidylglycerophosphate  (cytosol)
   Genes: peg__SBML_DOT__2425 [peg_._2425]

50. isoheptadecanoyl-glycerol-3-phosphate O-acyltransferase, EC 2.3.1.15
   Glycerol-3-phosphate + fa11coa => CoA + 1-isoheptadecanoyl-sn-glycerol 3-phosphate  (cytosol)
   Genes: peg__SBML_DOT__1381 [peg_._1381] and peg__SBML_DOT__1405 [peg_._1405]

51. 12-methyl-tetra-decanoyl-ACP:[acyl-carrier-protein] transferase, EC 2.3.1.0
   CoA + 12-methyl-tetra-decanoyl-ACP <=> fa4coa + ACP  (cytosol)
   Genes: peg__SBML_DOT__1311 [peg_._1311]

52. anteisopentadecanoyl-glycerol-3-phosphate O-acyltransferase, EC 2.3.1.15
   Glycerol-3-phosphate + fa4coa => CoA + 1-anteisopentadecanoyl-sn-glycerol 3-phosphate  (cytosol)
   Genes: peg__SBML_DOT__1381 [peg_._1381] and peg__SBML_DOT__1405 [peg_._1405]

53. 13-methyl-tetra-decanoyl-ACP:[acyl-carrier-protein] transferase, EC 2.3.1.0
   CoA + 13-methyl-tetra-decanoyl-ACP <=> fa3coa + ACP  (cytosol)
   Genes: peg__SBML_DOT__1311 [peg_._1311]

54. isopentadecanoyl-glycerol-3-phosphate O-acyltransferase, EC 2.3.1.15
   Glycerol-3-phosphate + fa3coa => CoA + 1-isopentadecanoyl-sn-glycerol 3-phosphate  (cytosol)
   Genes: peg__SBML_DOT__1381 [peg_._1381] and peg__SBML_DOT__1405 [peg_._1405]

55. 14-methyl-hexa-decanoyl-ACP:[acyl-carrier-protein] transferase, EC 2.3.1.0
   CoA + 14-methyl-hexa-decanoyl-ACP <=> fa12coa + ACP  (cytosol)
   Genes: peg__SBML_DOT__1311 [peg_._1311]

56. anteisoheptadecanoyl-1-acylglycerol-3-phosphate O-acyltransferase, EC 2.3.1.51
   fa12coa + 1-anteisoheptadecanoyl-sn-glycerol 3-phosphate => CoA + 1,2-dianteisoheptadecanoyl-sn-glycerol 3-phosphate  (cytosol)
   Genes: INITIAL_GAP_FILLING

57. anteisoheptadecanoyl-phosphatidate cytidylyltransferase, EC 2.7.7.41
   CTP + 1,2-dianteisoheptadecanoyl-sn-glycerol 3-phosphate <=> PPi + CDP-1,2-dianteisoheptadecanoylglycerol  (cytosol)
   Genes: peg__SBML_DOT__2045 [peg_._2045]

58. anteisoheptadecanoyl-CDPdiacylglycerol:sn-glycerol-3-phosphate 3-phosphatidyltransferase, EC 2.7.8.5
   Glycerol-3-phosphate + CDP-1,2-dianteisoheptadecanoylglycerol <=> CMP + Dianteisoheptadecanoylphosphatidylglycerophosphate  (cytosol)
   Genes: peg__SBML_DOT__2425 [peg_._2425]

59. anteisoheptadecanoyl-CDPdiacylglycerol-serine O-phosphatidyltransferase, EC 2.7.8.8
   L-Serine + CDP-1,2-dianteisoheptadecanoylglycerol => CMP + H+ + Dianteisoheptadecanoylphosphatidylserine  (cytosol)
   Genes: peg__SBML_DOT__1997 [peg_._1997]

60. anteisoheptadecanoyl-phosphatidylserine decarboxylase, EC 4.1.1.65
   2 H+ + Dianteisoheptadecanoylphosphatidylserine <=> CO2 + Dianteisoheptadecanoylphosphatidylethanolamine  (cytosol)
   Genes: peg__SBML_DOT__1996 [peg_._1996]

61. anteisoheptadecanoyl-glycerol-3-phosphate O-acyltransferase, EC 2.3.1.15
   Glycerol-3-phosphate + fa12coa => CoA + 1-anteisoheptadecanoyl-sn-glycerol 3-phosphate  (cytosol)
   Genes: peg__SBML_DOT__1381 [peg_._1381] and peg__SBML_DOT__1405 [peg_._1405]

62. tetradecanoyl-ACP:[acyl-carrier-protein] transferase
   CoA + Myristoyl-ACP <=> Myristoyl-CoA + ACP  (cytosol)
   Genes: peg__SBML_DOT__1311 [peg_._1311]

63. myristoyl-glycerol-3-phosphate O-acyltransferase, EC 2.3.1.15
   Glycerol-3-phosphate + Myristoyl-CoA => CoA + 1-tetradecanoyl-sn-glycerol 3-phosphate  (cytosol)
   Genes: peg__SBML_DOT__1381 [peg_._1381] and peg__SBML_DOT__1405 [peg_._1405]

64. Lysophospholipase L1 (2-acylglycerophosphotidate, n-C14:0) (periplasm), EC 3.1.1.5
   H2O + 1-tetradecanoyl-sn-glycerol 3-phosphate <=> H+ + Glycerol-3-phosphate + Myristic acid  (cytosol)
   Genes: peg__SBML_DOT__2754 [peg_._2754]

65. Lysophospholipase L2 (2-acylglycerophosphotidate, n-C16:0), EC 3.1.1.5
   H2O + 2-hexadecanoyl-sn-glycerol 3-phosphate <=> H+ + Glycerol-3-phosphate + Palmitate  (cytosol)
   Genes: peg__SBML_DOT__2754 [peg_._2754]

66. glycerol-3-phosphate acyltransferase (C16:0), EC 2.3.1.15
   Glycerol-3-phosphate + Palmitoyl-ACP => ACP + 1-hexadecanoyl-sn-glycerol 3-phosphate  (cytosol)
   Genes: peg__SBML_DOT__1381 [peg_._1381] and peg__SBML_DOT__1405 [peg_._1405]

67. 2-methylbutanoyl-CoA:[acyl-carrier-protein] transferase, EC 2.3.1.0
   2-Methylbutyryl-CoA + ACP <=> CoA + 2-methylbutyryl-ACP  (cytosol)
   Genes: peg__SBML_DOT__1311 [peg_._1311]

68. 4-methyl-3-oxo-hexanoyl-ACP:malonyl-[acyl-carrier-protein] C-acyltransferase (decarboxylating), EC 2.3.1.0
   H+ + Malonyl-acyl-carrierprotein- + 2-methylbutyryl-ACP => CO2 + ACP + 4-methyl-3-oxo-hexanoyl-ACP  (cytosol)
   Genes: peg__SBML_DOT__1307 [peg_._1307] and peg__SBML_DOT__1406 [peg_._1406]

69. 3-methylbutanoyl-CoA:[acyl-carrier-protein] transferase, EC 2.3.1.0
   Isovaleryl-CoA + ACP <=> CoA + isovaleryl-ACP  (cytosol)
   Genes: peg__SBML_DOT__1311 [peg_._1311]

70. 3-methylbutanoyl-ACP:malonyl-[acyl-carrier-protein] C-acyltransferase (decarboxylating), EC 2.3.1.0
   H+ + Malonyl-acyl-carrierprotein- + isovaleryl-ACP => CO2 + ACP + 5-methyl-3-oxo-hexanoyl-ACP  (cytosol)
   Genes: peg__SBML_DOT__1307 [peg_._1307] and peg__SBML_DOT__1406 [peg_._1406]

71. 14-methyl-pentadecanoyl-ACP:[acyl-carrier-protein] transferase, EC 2.3.1.0
   CoA + 14-methyl-pentadecanoyl-ACP <=> fa6coa + ACP  (cytosol)
   Genes: peg__SBML_DOT__1311 [peg_._1311]

72. isohexadecanoyl-glycerol-3-phosphate O-acyltransferase, EC 2.3.1.15
   Glycerol-3-phosphate + fa6coa => CoA + 1-isohexadecanoyl-sn-glycerol 3-phosphate  (cytosol)
   Genes: peg__SBML_DOT__1381 [peg_._1381] and peg__SBML_DOT__1405 [peg_._1405]

73. 2-methylpropionyl-CoA:[acyl-carrier-protein] transferase, EC 2.3.1.0
   Isobutyryl-CoA + ACP <=> CoA + isobutyryl-ACP  (cytosol)
   Genes: peg__SBML_DOT__1311 [peg_._1311]

74. 2-methylpropionyl-ACP:malonyl-[acyl-carrier-protein] C-acyltransferase (decarboxylating), EC 2.3.1.0
   H+ + Malonyl-acyl-carrierprotein- + isobutyryl-ACP => CO2 + ACP + 4-methyl-3-oxo-pentanoyl-ACP  (cytosol)
   Genes: peg__SBML_DOT__1307 [peg_._1307] and peg__SBML_DOT__1406 [peg_._1406]

75. 4-methyl-3-oxo-pentanoyl-ACP:NADP+ oxidoreductase, EC 1.1.1.0
   NADPH + H+ + 4-methyl-3-oxo-pentanoyl-ACP <=> NADP + 4-methyl-3-hydroxy-pentanoyl-ACP  (cytosol)
   Genes: peg__SBML_DOT__1309 [peg_._1309]

76. 4-methyl-3-hydroxy-pentanoyl-ACP hydro-lyase, EC 4.2.1.0
   4-methyl-3-hydroxy-pentanoyl-ACP <=> H2O + 4-methyl-trans-pent-2-enoyl-ACP  (cytosol)
   Genes: peg__SBML_DOT__2007 [peg_._2007] or peg__SBML_DOT__2041 [peg_._2041]

77. 4-methyl-trans-pent-2-enoyl-ACP:NAD+ oxidoreductase (A-specific), EC 1.3.1.0
   NADH + H+ + 4-methyl-trans-pent-2-enoyl-ACP => NAD + 4-methyl-pentanoyl-ACP  (cytosol)
   Genes: peg__SBML_DOT__29 [peg_._29]

78. 4-methyl-pentanoyl-ACP:malonyl-[acyl-carrier-protein] C-acyltransferase (decarboxylating), EC 2.3.1.0
   H+ + Malonyl-acyl-carrierprotein- + 4-methyl-pentanoyl-ACP => CO2 + ACP + 6-methyl-3-oxo-heptanoyl-ACP  (cytosol)
   Genes: peg__SBML_DOT__1307 [peg_._1307] and peg__SBML_DOT__1406 [peg_._1406]

79. 6-methyl-3-oxo-heptanoyl-ACP:NADP+ oxidoreductase, EC 1.1.1.0
   NADPH + H+ + 6-methyl-3-oxo-heptanoyl-ACP <=> NADP + 6-methyl-3-hydroxy-heptanoyl-ACP  (cytosol)
   Genes: peg__SBML_DOT__1309 [peg_._1309]

80. 6-methyl-3-hydroxy-heptanoyl-ACP hydro-lyase, EC 4.2.1.0
   6-methyl-3-hydroxy-heptanoyl-ACP <=> H2O + 6-methyl-trans-hept-2-enoyl-ACP  (cytosol)
   Genes: peg__SBML_DOT__2007 [peg_._2007] or peg__SBML_DOT__2041 [peg_._2041]

81. 6-methyl-trans-hept-2-enoyl-ACP:NAD+ oxidoreductase (A-specific), EC 1.3.1.0
   NADH + H+ + 6-methyl-trans-hept-2-enoyl-ACP => NAD + 6-methyl-heptanoyl-ACP  (cytosol)
   Genes: peg__SBML_DOT__29 [peg_._29]

82. 6-methyl-heptanoyl-ACP:malonyl-[acyl-carrier-protein] C-acyltransferase (decarboxylating), EC 2.3.1.0
   H+ + Malonyl-acyl-carrierprotein- + 6-methyl-heptanoyl-ACP => CO2 + ACP + 8-methyl-3-oxo-nonanoyl-ACP  (cytosol)
   Genes: peg__SBML_DOT__1307 [peg_._1307] and peg__SBML_DOT__1406 [peg_._1406]

83. 8-methyl-3-oxo-nonanoyl-ACP:NADP+ oxidoreductase, EC 1.1.1.0
   NADPH + H+ + 8-methyl-3-oxo-nonanoyl-ACP <=> NADP + 8-methyl-3-hydroxy-nonanoyl-ACP  (cytosol)
   Genes: peg__SBML_DOT__1309 [peg_._1309]

84. 8-methyl-3-hydroxy-nonanoyl-ACP hydro-lyase, EC 4.2.1.0
   8-methyl-3-hydroxy-nonanoyl-ACP <=> H2O + 8-methyl-trans-non-2-enoyl-ACP  (cytosol)
   Genes: peg__SBML_DOT__2007 [peg_._2007] or peg__SBML_DOT__2041 [peg_._2041]

85. 8-methyl-trans-non-2-enoyl-ACP:NAD+ oxidoreductase (A-specific), EC 1.3.1.0
   NADH + H+ + 8-methyl-trans-non-2-enoyl-ACP => NAD + 8-methyl-nonanoyl-ACP  (cytosol)
   Genes: peg__SBML_DOT__29 [peg_._29]

86. 8-methyl-nonanoyl-ACP:malonyl-[acyl-carrier-protein] C-acyltransferase (decarboxylating), EC 2.3.1.0
   H+ + Malonyl-acyl-carrierprotein- + 8-methyl-nonanoyl-ACP => CO2 + ACP + 10-methyl-3-oxo-undecanoyl-ACP  (cytosol)
   Genes: peg__SBML_DOT__1307 [peg_._1307] and peg__SBML_DOT__1406 [peg_._1406]

87. 10-methyl-3-oxo-undecanoyl-ACP:NADP+ oxidoreductase, EC 1.1.1.0
   NADPH + H+ + 10-methyl-3-oxo-undecanoyl-ACP <=> NADP + 10-methyl-3-hydroxy-undecanoyl-ACP  (cytosol)
   Genes: peg__SBML_DOT__1309 [peg_._1309]

88. 10-methyl-3-hydroxy-undecanoyl-ACP hydro-lyase, EC 4.2.1.0
   10-methyl-3-hydroxy-undecanoyl-ACP <=> H2O + 10-methyl-trans-undec-2-enoyl-ACP  (cytosol)
   Genes: peg__SBML_DOT__2007 [peg_._2007] or peg__SBML_DOT__2041 [peg_._2041]

89. 10-methyl-trans-undec-2-enoyl-ACP:NAD+ oxidoreductase (A-specific), EC 1.3.1.0
   NADH + H+ + 10-methyl-trans-undec-2-enoyl-ACP => NAD + 10-methyl-undecanoyl-ACP  (cytosol)
   Genes: peg__SBML_DOT__29 [peg_._29]

90. 10-methyl-undecanoyl-ACP:malonyl-[acyl-carrier-protein] C-acyltransferase (decarboxylating), EC 2.3.1.0
   H+ + Malonyl-acyl-carrierprotein- + 10-methyl-undecanoyl-ACP => CO2 + ACP + 12-methyl-3-oxo-tridecanoyl-ACP  (cytosol)
   Genes: peg__SBML_DOT__1307 [peg_._1307] and peg__SBML_DOT__1406 [peg_._1406]

91. 12-methyl-3-oxo-tridecanoyl-ACP:NADP+ oxidoreductase, EC 1.1.1.0
   NADPH + H+ + 12-methyl-3-oxo-tridecanoyl-ACP <=> NADP + 12-methyl-3-hydroxy-tridecanoyl-ACP  (cytosol)
   Genes: peg__SBML_DOT__1309 [peg_._1309]

92. 12-methyl-3-hydroxy-tridecanoyl-ACP hydro-lyase, EC 4.2.1.0
   12-methyl-3-hydroxy-tridecanoyl-ACP <=> H2O + 12-methyl-trans-tridec-2-enoyl-ACP  (cytosol)
   Genes: peg__SBML_DOT__2007 [peg_._2007] or peg__SBML_DOT__2041 [peg_._2041]

93. 12-methyl-trans-tridec-2-enoyl-ACP:NAD+ oxidoreductase (A-specific), EC 1.3.1.0
   NADH + H+ + 12-methyl-trans-tridec-2-enoyl-ACP => NAD + 12-methyl-tridecanoyl-ACP  (cytosol)
   Genes: peg__SBML_DOT__29 [peg_._29]

94. 12-methyl-tridecanoyl-ACP:malonyl-[acyl-carrier-protein] C-acyltransferase (decarboxylating), EC 2.3.1.0
   H+ + Malonyl-acyl-carrierprotein- + 12-methyl-tridecanoyl-ACP => CO2 + ACP + 14-methyl-3-oxo-pentadecanoyl-ACP  (cytosol)
   Genes: peg__SBML_DOT__1307 [peg_._1307] and peg__SBML_DOT__1406 [peg_._1406]

95. 14-methyl-3-oxo-pentadecanoyl-ACP:NADP+ oxidoreductase, EC 1.1.1.0
   NADPH + H+ + 14-methyl-3-oxo-pentadecanoyl-ACP <=> NADP + 14-methyl-3-hydroxy-pentadecanoyl-ACP  (cytosol)
   Genes: peg__SBML_DOT__1309 [peg_._1309]

96. 14-methyl-3-hydroxy-pentadecanoyl-ACP hydro-lyase, EC 4.2.1.0
   14-methyl-3-hydroxy-pentadecanoyl-ACP <=> H2O + 14-methyl-trans-pentadec-2-enoyl-ACP  (cytosol)
   Genes: peg__SBML_DOT__2007 [peg_._2007] or peg__SBML_DOT__2041 [peg_._2041]

97. 14-methyl-trans-pentadec-2-enoyl-ACP:NAD+ oxidoreductase (A-specific), EC 1.3.1.0
   NADH + H+ + 14-methyl-trans-pentadec-2-enoyl-ACP => NAD + 14-methyl-pentadecanoyl-ACP  (cytosol)
   Genes: peg__SBML_DOT__29 [peg_._29]

98. 5-methyl-3-oxo-hexanoyl-ACP:NADP+ oxidoreductase, EC 1.1.1.0
   NADPH + H+ + 5-methyl-3-oxo-hexanoyl-ACP <=> NADP + 5-methyl-3-hydroxy-hexanoyl-ACP  (cytosol)
   Genes: peg__SBML_DOT__1309 [peg_._1309]

99. 5-methyl-3-hydroxy-hexanoyl-ACP hydro-lyase, EC 4.2.1.0
   5-methyl-3-hydroxy-hexanoyl-ACP <=> H2O + 5-methyl-trans-hex-2-enoyl-ACP  (cytosol)
   Genes: peg__SBML_DOT__2007 [peg_._2007] or peg__SBML_DOT__2041 [peg_._2041]

100. 5-methyl-trans-hex-2-enoyl-ACP:NAD+ oxidoreductase (A-specific), EC 1.3.1.0
   NADH + H+ + 5-methyl-trans-hex-2-enoyl-ACP => NAD + 5-methyl-hexanoyl-ACP  (cytosol)
   Genes: peg__SBML_DOT__29 [peg_._29]

101. 5-methyl-hexanoyl-ACP:malonyl-[acyl-carrier-protein] C-acyltransferase (decarboxylating), EC 2.3.1.0
   H+ + Malonyl-acyl-carrierprotein- + 5-methyl-hexanoyl-ACP => CO2 + ACP + 7-methyl-3-oxo-octanoyl-ACP  (cytosol)
   Genes: peg__SBML_DOT__1307 [peg_._1307] and peg__SBML_DOT__1406 [peg_._1406]

102. 7-methyl-3-oxo-octanoyl-ACP:NADP+ oxidoreductase, EC 1.1.1.0
   NADPH + H+ + 7-methyl-3-oxo-octanoyl-ACP <=> NADP + 7-methyl-3-hydroxy-octanoyl-ACP  (cytosol)
   Genes: peg__SBML_DOT__1309 [peg_._1309]

103. 7-methyl-3-hydroxy-octanoyl-ACP hydro-lyase, EC 4.2.1.0
   7-methyl-3-hydroxy-octanoyl-ACP <=> H2O + 7-methyl-trans-oct-2-enoyl-ACP  (cytosol)
   Genes: peg__SBML_DOT__2007 [peg_._2007] or peg__SBML_DOT__2041 [peg_._2041]

104. 7-methyl-trans-oct-2-enoyl-ACP:NAD+ oxidoreductase (A-specific), EC 1.3.1.0
   NADH + H+ + 7-methyl-trans-oct-2-enoyl-ACP => NAD + 7-methyl-octanoyl-ACP  (cytosol)
   Genes: peg__SBML_DOT__29 [peg_._29]

105. 7-methyl-octanoyl-ACP:malonyl-[acyl-carrier-protein] C-acyltransferase (decarboxylating), EC 2.3.1.0
   H+ + Malonyl-acyl-carrierprotein- + 7-methyl-octanoyl-ACP => CO2 + ACP + 9-methyl-3-oxo-decanoyl-ACP  (cytosol)
   Genes: peg__SBML_DOT__1307 [peg_._1307] and peg__SBML_DOT__1406 [peg_._1406]

106. 9-methyl-3-oxo-decanoyl-ACP:NADP+ oxidoreductase, EC 1.1.1.0
   NADPH + H+ + 9-methyl-3-oxo-decanoyl-ACP <=> NADP + 9-methyl-3-hydroxy-decanoyl-ACP  (cytosol)
   Genes: peg__SBML_DOT__1309 [peg_._1309]

107. 9-methyl-3-hydroxy-decanoyl-ACP hydro-lyase, EC 4.2.1.0
   9-methyl-3-hydroxy-decanoyl-ACP <=> H2O + 9-methyl-trans-dec-2-enoyl-ACP  (cytosol)
   Genes: peg__SBML_DOT__2007 [peg_._2007] or peg__SBML_DOT__2041 [peg_._2041]

108. 9-methyl-trans-dec-2-enoyl-ACP:NAD+ oxidoreductase (A-specific), EC 1.3.1.0
   NADH + H+ + 9-methyl-trans-dec-2-enoyl-ACP => NAD + 9-methyl-decanoyl-ACP  (cytosol)
   Genes: peg__SBML_DOT__29 [peg_._29]

109. 9-methyl-decanoyl-ACP:malonyl-[acyl-carrier-protein] C-acyltransferase (decarboxylating), EC 2.3.1.0
   H+ + Malonyl-acyl-carrierprotein- + 9-methyl-decanoyl-ACP => CO2 + ACP + 11-methyl-3-oxo-dodecanoyl-ACP  (cytosol)
   Genes: peg__SBML_DOT__1307 [peg_._1307] and peg__SBML_DOT__1406 [peg_._1406]

110. 11-methyl-3-oxo-dodecanoyl-ACP:NADP+ oxidoreductase, EC 1.1.1.0
   NADPH + H+ + 11-methyl-3-oxo-dodecanoyl-ACP <=> NADP + 11-methyl-3-hydroxy-dodecanoyl-ACP  (cytosol)
   Genes: peg__SBML_DOT__1309 [peg_._1309]

111. 11-methyl-3-hydroxy-dodecanoyl-ACP hydro-lyase, EC 4.2.1.0
   11-methyl-3-hydroxy-dodecanoyl-ACP <=> H2O + 11-methyl-trans-dodec-2-enoyl-ACP  (cytosol)
   Genes: peg__SBML_DOT__2007 [peg_._2007] or peg__SBML_DOT__2041 [peg_._2041]

112. 11-methyl-trans-dodec-2-enoyl-ACP:NAD+ oxidoreductase (A-specific), EC 1.3.1.0
   NADH + H+ + 11-methyl-trans-dodec-2-enoyl-ACP => NAD + 11-methyl-dodecanoyl-ACP  (cytosol)
   Genes: peg__SBML_DOT__29 [peg_._29]

113. 11-methyl-dodecanoyl-ACP:malonyl-[acyl-carrier-protein] C-acyltransferase (decarboxylating), EC 2.3.1.0
   H+ + Malonyl-acyl-carrierprotein- + 11-methyl-dodecanoyl-ACP => CO2 + ACP + 13-methyl-3-oxo-tetra-decanoyl-ACP  (cytosol)
   Genes: peg__SBML_DOT__1307 [peg_._1307] and peg__SBML_DOT__1406 [peg_._1406]

114. 13-methyl-3-oxo-tetra-decanoyl-ACP:NADP+ oxidoreductase, EC 1.1.1.0
   NADPH + H+ + 13-methyl-3-oxo-tetra-decanoyl-ACP <=> NADP + 13-methyl-3-hydroxy-tetra-decanoyl-ACP  (cytosol)
   Genes: peg__SBML_DOT__1309 [peg_._1309]

115. 13-methyl-3-hydroxy-tetra-decanoyl-ACP hydro-lyase, EC 4.2.1.0
   13-methyl-3-hydroxy-tetra-decanoyl-ACP <=> H2O + 13-methyl-trans-tetra-dec-2-enoyl-ACP  (cytosol)
   Genes: peg__SBML_DOT__2007 [peg_._2007] or peg__SBML_DOT__2041 [peg_._2041]